One subsystem of 1196174.3 (emmamglass/PATHGENN), a genome-scale metabolic model of Listeria monocytogenes serotype 4b str. 02-6679: 6 reactions and 18 genes.
The model file names no subsystems; reactions are grouped by the subsystem or pathway that their identifiers have in BiGG, VMH, KEGG or MetaCyc, so a group may be only a fragment of its pathway.
Identifiers like coh:EAV92_22245 are KEGG genes, often of other species, which seem to stand in for this genome's matching genes.

1. Phosphatidylglycerol:Membrane-Derived-Oligosaccharide-D-Glucose Glycerophosphotransferase, EC 2.7.8.20
   Phosphatidylglycerol + Diglucosyl-diacylglycerol <-> Glycerophosphoglycoglycerolipid + 1,2-Diacyl-sn-glycerol  (cytosol)
   Genes: coh:EAV92_22245 or lmo:lmo0927 or orn:DV701_17895

2. ATP:1,2-diacylglycerol 3-phosphotransferase, EC 2.7.1.107
   1,2-Diacyl-sn-glycerol + ATP <-> 1,2-diacyl-sn-glycerol 3-phosphate + ADP + H+  (cytosol)
   Genes: bmur:ABE28_001040 or lmf:LMOf2365_1778 or bcy:Bcer98_0300 or bcn:Bcen_1660 or apr:Apre_0330

3. UDPglucose:1,2-diacylglycerol 3-D-glucosyltransferase, EC 2.4.1.157, 2.4.1.336
   UDP-glucose + 1,2-Diacyl-sn-glycerol <-> Glcbeta1->3acyl2Gro + UDP  (cytosol)
   Genes: gob:Gobs_4704

4. Monoacylglycerol Acylhydrolase, EC 3.1.1.23, 3.1.1.79
   Glyceride + H2O <-> Carboxylic acid + H+ + Glycerol  (cytosol)
   Genes: nwa:Nwat_1245 or spik:EXU85_12640 or ddh:Desde_0378 or ttz:FHG85_12130 or thb:N186_08475

5. ATP:glycerol 3-phosphotransferase, EC 2.7.1.30
   Glycerol + ATP <-> ADP + H+ + Glycerol-3-phosphate  (cytosol)
   Genes: lmoz:LM1816_18605 or lmf:LMOf2365_1557

6. Glycerol:Nad+ 2-Oxidoreductase, EC 1.1.1.6
   NAD + Glycerol <-> NADH + H+ + Glycerone  (cytosol)
   Genes: lmo:lmo0344 or cbut:ATN24_08780

Genes: bmur:ABE28_001040, lmf:LMOf2365_1778, bcy:Bcer98_0300, bcn:Bcen_1660, apr:Apre_0330, lmoz:LM1816_18605, lmf:LMOf2365_1557, coh:EAV92_22245, lmo:lmo0927, orn:DV701_17895, gob:Gobs_4704, nwa:Nwat_1245, spik:EXU85_12640, ddh:Desde_0378, ttz:FHG85_12130, thb:N186_08475, lmo:lmo0344, cbut:ATN24_08780

Subsystem: Glycerolipid metabolism